# Terpenoid backbone biosynthesis - Rhodococcus sp. P1Y
KEGG pathway rhop00900
Organism: Rhodococcus sp. P1Y (Prokaryotes > Bacteria > Actinomycetota > Rhodococcus)
Genes are placed on KEGG's reference pathway by orthology. The organism may not use every step.
Class: Metabolism > Metabolism of terpenoids and polyketides

Terpenoids, also known as isoprenoids, are a large class of natural products consisting of isoprene (C5) units. There are two biosynthetic pathways, the mevalonate pathway and the non-mevalonate pathway or the MEP/DOXP pathway, for the terpenoid building blocks: isopentenyl diphosphate (IPP) and dimethylallyl diphosphate (DMAPP). The action of prenyltransferases then generates higher-order building blocks: geranyl diphosphate (GPP), farsenyl diphosphate (FPP), and geranylgeranyl diphosphate (GGPP), which are the precursors of monoterpenoids (C10), sesquiterpenoids (C15), and diterpenoids (C20), respectively. Condensation of these building blocks gives rise to the precursors of sterols (C30) and carotenoids (C40). The MEP/DOXP pathway is absent in higher animals and fungi, but in green plants the MEP/DOXP and mevalonate pathways co-exist in separate cellular compartments. The MEP/DOXP pathway, operating in the plastids, is responsible for the formation of essential oil monoterpenes and linalyl acetate, some sesquiterpenes, diterpenes, and carotenoids and phytol. The mevalonate pathway, operating in the cytosol, gives rise to triterpenes, sterols, and most sesquiterpenes.

## C5 isoprenoid biosynthesis, non-mevalonate pathway (module M00096, complete in this genome)
1) D-Glyceraldehyde 3-phosphate + Pyruvate <=> 1-Deoxy-D-xylulose 5-phosphate. Pyruvate + D-Glyceraldehyde 3-phosphate <=> 1-Deoxy-D-xylulose 5-phosphate + CO2 (R05636, EC 2.2.1.7). Catalysed by 1-deoxy-D-xylulose-5-phosphate synthase: dxs (D8W71_16070).
2) 1-Deoxy-D-xylulose 5-phosphate => 2-C-Methyl-D-erythritol 4-phosphate. 2-C-Methyl-D-erythritol 4-phosphate + NADP+ <=> 1-Deoxy-D-xylulose 5-phosphate + NADPH + H+ (R05688, EC 1.1.1.267). Catalysed by 1-deoxy-D-xylulose-5-phosphate reductoisomerase: D8W71_15120.
3) 2-C-Methyl-D-erythritol 4-phosphate => 4-(Cytidine 5'-diphospho)-2-C-methyl-D-erythritol. 2-C-Methyl-D-erythritol 4-phosphate + CTP <=> 4-(Cytidine 5'-diphospho)-2-C-methyl-D-erythritol + Diphosphate (R05633, EC 2.7.7.60). Catalysed by 2-C-methyl-D-erythritol 4-phosphate cytidylyltransferase: D8W71_27095.
4) 4-(Cytidine 5'-diphospho)-2-C-methyl-D-erythritol => 2-Phospho-4-(cytidine 5'-diphospho)-2-C-methyl-D-erythritol. 4-(Cytidine 5'-diphospho)-2-C-methyl-D-erythritol + ATP <=> 2-Phospho-4-(cytidine 5'-diphospho)-2-C-methyl-D-erythritol + ADP (R05634, EC 2.7.1.148). Catalysed by 4-diphosphocytidyl-2-C-methyl-D-erythritol kinase: D8W71_10975.
5) 2-Phospho-4-(cytidine 5'-diphospho)-2-C-methyl-D-erythritol => 2-C-Methyl-D-erythritol 2,4-cyclodiphosphate. 2-Phospho-4-(cytidine 5'-diphospho)-2-C-methyl-D-erythritol <=> 2-C-Methyl-D-erythritol 2,4-cyclodiphosphate + CMP (R05637, EC 4.6.1.12). Catalysed by 2-C-methyl-D-erythritol 2,4-cyclodiphosphate synthase: D8W71_27090.
6) 2-C-Methyl-D-erythritol 2,4-cyclodiphosphate => 1-Hydroxy-2-methyl-2-butenyl 4-diphosphate. 2-C-Methyl-D-erythritol 2,4-cyclodiphosphate + 2 Reduced ferredoxin <=> 1-Hydroxy-2-methyl-2-butenyl 4-diphosphate + H2O + 2 Oxidized ferredoxin (R08689, EC 1.17.7.1). Catalysed by (E)-4-hydroxy-3-methylbut-2-enyl-diphosphate synthase: D8W71_15130. Alternatively: 1-Hydroxy-2-methyl-2-butenyl 4-diphosphate + H2O + Oxidized flavodoxin <=> 2-C-Methyl-D-erythritol 2,4-cyclodiphosphate + Reduced flavodoxin (R10859, EC 1.17.7.3). Catalysed by (E)-4-hydroxy-3-methylbut-2-enyl-diphosphate synthase: D8W71_15130.
7) 1-Hydroxy-2-methyl-2-butenyl 4-diphosphate => Isopentenyl diphosphate. 1-Hydroxy-2-methyl-2-butenyl 4-diphosphate + 2 Reduced ferredoxin + 2 H+ <=> Isopentenyl diphosphate + 2 Oxidized ferredoxin + H2O (R05884, EC 1.17.7.4). Catalysed by 4-hydroxy-3-methylbut-2-en-1-yl diphosphate reductase: D8W71_24290.
8) Isopentenyl diphosphate <=> Dimethylallyl diphosphate (R01123, EC 5.3.3.2). Catalysed by isopentenyl-diphosphate Delta-isomerase: D8W71_12230.

## C10-C20 isoprenoid biosynthesis, bacteria (module M00364, complete in this genome)
1) Dimethylallyl diphosphate + Isopentenyl diphosphate => Geranyl diphosphate. Dimethylallyl diphosphate + Isopentenyl diphosphate <=> Diphosphate + Geranyl diphosphate (R01658, EC 2.5.1.1). Catalysed by geranylgeranyl diphosphate synthase, type I: D8W71_18810.
2) Geranyl diphosphate + Isopentenyl diphosphate => trans,trans-Farnesyl diphosphate. Geranyl diphosphate + Isopentenyl diphosphate <=> Diphosphate + trans,trans-Farnesyl diphosphate (R02003, EC 2.5.1.10). Catalysed by geranylgeranyl diphosphate synthase, type I: D8W71_18810.
3) trans,trans-Farnesyl diphosphate + Isopentenyl diphosphate => Geranylgeranyl diphosphate. trans,trans-Farnesyl diphosphate + Isopentenyl diphosphate <=> Diphosphate + Geranylgeranyl diphosphate (R02061, EC 2.5.1.29). Catalysed by geranylgeranyl diphosphate synthase, type I: D8W71_18810.

## Further reactions
- Acetyl-CoA <=> Acetoacetyl-CoA. 2 Acetyl-CoA <=> CoA + Acetoacetyl-CoA (R00238, EC 2.3.1.9). Catalysed by acetyl-CoA C-acetyltransferase: D8W71_01030, D8W71_01675, D8W71_03010, D8W71_05975, D8W71_07960, D8W71_11350, D8W71_11545, D8W71_12490, D8W71_20025, D8W71_20955, D8W71_21145, D8W71_21450, D8W71_24640, D8W71_26825.
- (S)-3-Hydroxy-3-methylglutaryl-CoA <=> (R)-Mevalonate. (R)-Mevalonate + CoA + 2 NAD+ <=> (S)-3-Hydroxy-3-methylglutaryl-CoA + 2 NADH + 2 H+ (R02081, EC 1.1.1.88). Catalysed by hydroxymethylglutaryl-CoA reductase: D8W71_08500.
- Geranyl diphosphate + Isopentenyl diphosphate => 2-cis,6-trans-Farnesyl diphosphate. Geranyl diphosphate + Isopentenyl diphosphate <=> 2-cis,6-trans-Farnesyl diphosphate + Diphosphate (R08528, EC 2.5.1.68). Catalysed by short-chain Z-isoprenyl diphosphate synthase: D8W71_24360.
- 1-Hydroxy-2-methyl-2-butenyl 4-diphosphate => Dimethylallyl diphosphate. Dimethylallyl diphosphate + 2 Oxidized ferredoxin + H2O <=> 1-Hydroxy-2-methyl-2-butenyl 4-diphosphate + 2 Reduced ferredoxin + 2 H+ (R08210, EC 1.17.7.4). Catalysed by 4-hydroxy-3-methylbut-2-en-1-yl diphosphate reductase: D8W71_24290.
- trans,trans-Farnesyl diphosphate => di-trans,poly-cis-Undecaprenyl diphosphate. trans,trans-Farnesyl diphosphate + 8 Isopentenyl diphosphate <=> di-trans,poly-cis-Undecaprenyl diphosphate + 8 Diphosphate (R06447, EC 2.5.1.31). Catalysed by undecaprenyl diphosphate synthase: D8W71_19610.

## Compounds on the reference map, across all species
Pyruvate; Acetyl-CoA; D-Glyceraldehyde 3-phosphate; Isopentenyl diphosphate; Dimethylallyl diphosphate; Acetoacetyl-CoA; Geranyl diphosphate; Geranylgeranyl diphosphate; (S)-3-Hydroxy-3-methylglutaryl-CoA; (R)-Mevalonate; trans,trans-Farnesyl diphosphate; (R)-5-Phosphomevalonate; (2E,6E)-Farnesol; (R)-5-Diphosphomevalonate; all-trans-Hexaprenyl diphosphate; cis-1,4-Polyisoprene; 2-trans,6-trans-Farnesal; all-trans-Nonaprenyl diphosphate; all-trans-Octaprenyl diphosphate; all-trans-Heptaprenyl diphosphate; Protein C-terminal S-farnesyl-L-cysteine; di-trans,poly-cis-Undecaprenyl diphosphate; Protein C-terminal S-farnesyl-L-cysteine methyl ester; Phytyl diphosphate; ditrans,polycis-Polyprenyl diphosphate; Polyprenol; 2-C-Methyl-D-erythritol 4-phosphate; 4-(Cytidine 5'-diphospho)-2-C-methyl-D-erythritol; 2-Phospho-4-(cytidine 5'-diphospho)-2-C-methyl-D-erythritol; 1-Deoxy-D-xylulose 5-phosphate; 2-C-Methyl-D-erythritol 2,4-cyclodiphosphate; 1-Hydroxy-2-methyl-2-butenyl 4-diphosphate; Isoprene; 2-cis,6-trans-Farnesyl diphosphate; all-trans-Decaprenyl diphosphate; trans,octacis-Decaprenyl diphosphate; Farnesylcysteine; 2-cis,6-cis-Farnesyl diphosphate; tritrans,heptacis-Undecaprenyl diphosphate; trans,polycis-Polyprenyl diphosphate; S-Farnesyl protein; trans,trans-Farnesyl phosphate; Isopentenyl phosphate; (R)-Mevalonate 3-phosphate; (R)-Mevalonate 3,5-bisphosphate; trans-Anhydromevalonate 5-phosphate

## Modules complete in this genome
- C10-C20 isoprenoid biosynthesis, bacteria (M00364)
- C10-C20 isoprenoid biosynthesis, archaea (M00365)
- C5 isoprenoid biosynthesis, non-mevalonate pathway (M00096)

## Related pathways
- Glycolysis / Gluconeogenesis; Ubiquinone and other terpenoid-quinone biosynthesis; Cysteine and methionine metabolism; Carotenoid biosynthesis
